Carbon metabolism - Desulfosceptrum tomskiensis Tu-874
KEGG pathway dtf01200
Organism: Desulfosceptrum tomskiensis Tu-874
The steps and any description are KEGG's general ones. This genome's genes are matched to them by orthology.
Only part of this genome's gene assignments is listed here.
Class: Pathway map

[Reactions]
Phosphoenolpyruvate => Pyruvate. ATP + Pyruvate <=> ADP + Phosphoenolpyruvate (R00200, EC 2.7.1.40). Catalysed by pyruvate kinase: pyk (ACPV0M_05125).
Acetate => Acetyl-CoA. ATP + Acetate + CoA <=> AMP + Diphosphate + Acetyl-CoA (R00235, EC 6.2.1.1). Catalysed by acetyl-CoA synthetase: acs (ACPV0M_02035).
